A KEGG organism pathway
Organism: Maridesulfovibrio hydrothermalis (Prokaryotes > Bacteria > Thermodesulfobacteriota > Maridesulfovibrio)
Derived from the reference map by orthology, which does not show that the pathway is active here.
Only part of this genome's gene assignments is listed here. (part 2 of 2)

Reaction sequence 12:
8. Adenosine-GDP-cobinamide + alpha-Ribazole => Cobamide coenzyme. Cobamide coenzyme + GMP <=> Adenosine-GDP-cobinamide + alpha-Ribazole (R05223, EC 2.7.8.26). Catalysed by adenosylcobinamide-GDP ribazoletransferase: cobS (DESAM_20860).

Reaction sequence 13 (genes listed for only part of it):
1. Sulfur-carrier protein => Adenylyl-[sulfur-carrier protein]. Sulfur-carrier protein + ATP <=> Adenylyl-[sulfur-carrier protein] + Diphosphate (R07459, EC 2.7.7.73). Catalysed by sulfur carrier protein ThiS adenylyltransferase: DESAM_21862.
2. Adenylyl-[sulfur-carrier protein] => Thiocarboxy-[sulfur-carrier protein]. Reaction R07461.
3. New starting compound: L-Tyrosine => Iminoglycine. L-Tyrosine + S-Adenosyl-L-methionine + Reduced acceptor <=> Iminoglycine + 4-Cresol + 5'-Deoxyadenosine + L-Methionine + Acceptor (R10246, EC 4.1.99.19). Catalysed by 2-iminoacetate synthase: DESAM_21863, DESAM_22766.
4. 1-Deoxy-D-xylulose 5-phosphate + Iminoglycine + Thiocarboxy-[sulfur-carrier protein] => 2-[(2R,5Z)-2-Carboxy-4-methylthiazol-5(2H)-ylidene]ethyl phosphate. 1-Deoxy-D-xylulose 5-phosphate + Iminoglycine + Thiocarboxy-[sulfur-carrier protein] <=> 2-[(2R,5Z)-2-Carboxy-4-methylthiazol-5(2H)-ylidene]ethyl phosphate + Sulfur-carrier protein + 2 H2O (R10247, EC 2.8.1.10). Catalysed by thiazole synthase: thiG (DESAM_21864).
5. 2-[(2R,5Z)-2-Carboxy-4-methylthiazol-5(2H)-ylidene]ethyl phosphate => 2-(2-Carboxy-4-methylthiazol-5-yl)ethyl phosphate. Reaction R09977.
6. New starting compound: Aminoimidazole ribotide => 4-Amino-2-methyl-5-(phosphooxymethyl)pyrimidine. Aminoimidazole ribotide + S-Adenosyl-L-methionine <=> 4-Amino-2-methyl-5-(phosphooxymethyl)pyrimidine + 5'-Deoxyadenosine + L-Methionine + Formate + CO (R03472, EC 4.1.99.17). Catalysed by phosphomethylpyrimidine synthase: thiC (DESAM_22842).
7. 4-Amino-2-methyl-5-(phosphooxymethyl)pyrimidine => 4-Amino-5-hydroxymethyl-2-methylpyrimidine diphosphate. ATP + 4-Amino-2-methyl-5-(phosphooxymethyl)pyrimidine <=> ADP + 4-Amino-5-hydroxymethyl-2-methylpyrimidine diphosphate (R04509, EC 2.7.4.7). Catalysed by hydroxymethylpyrimidine kinase / phosphomethylpyrimidine kinase / thiamine-phosphate diphosphorylase: DESAM_22422.
8. 4-Amino-5-hydroxymethyl-2-methylpyrimidine diphosphate + 2-(2-Carboxy-4-methylthiazol-5-yl)ethyl phosphate => Thiamin monophosphate. 4-Amino-5-hydroxymethyl-2-methylpyrimidine diphosphate + 2-(2-Carboxy-4-methylthiazol-5-yl)ethyl phosphate <=> Thiamin monophosphate + Diphosphate + CO2 (R10712, EC 2.5.1.3). Catalysed by thiamine-phosphate pyrophosphorylase: thiE (DESAM_21861); hydroxymethylpyrimidine kinase / phosphomethylpyrimidine kinase / thiamine-phosphate diphosphorylase: DESAM_22422.
9. Thiamin monophosphate => Thiamin diphosphate. ATP + Thiamin monophosphate <=> ADP + Thiamin diphosphate (R00617, EC 2.7.4.16). Catalysed by thiamine-monophosphate kinase: DESAM_22532.

Reaction sequence 14 (genes listed for only part of it):
1. L-Glutamyl-tRNA(Glu) => (S)-4-Amino-5-oxopentanoate. L-Glutamyl-tRNA(Glu) + NADPH + H+ <=> (S)-4-Amino-5-oxopentanoate + tRNA(Glu) + NADP+ (R04109, EC 1.2.1.70). Catalysed by glutamyl-tRNA reductase: hemA (DESAM_22286).
2. (S)-4-Amino-5-oxopentanoate => 5-Aminolevulinate. 5-Aminolevulinate <=> (S)-4-Amino-5-oxopentanoate (R02272, EC 5.4.3.8). Catalysed by glutamate-1-semialdehyde 2,1-aminomutase: hemL (DESAM_20147).
3. 5-Aminolevulinate => Porphobilinogen. 2 5-Aminolevulinate <=> Porphobilinogen + 2 H2O (R00036, EC 4.2.1.24). Catalysed by porphobilinogen synthase: hemB (DESAM_22933).
4. Porphobilinogen => Hydroxymethylbilane. 4 Porphobilinogen + H2O <=> Hydroxymethylbilane + 4 Ammonia (R00084, EC 2.5.1.61). Catalysed by hydroxymethylbilane synthase: hemC (DESAM_20261).
5. Hydroxymethylbilane => Uroporphyrinogen III. Hydroxymethylbilane <=> Uroporphyrinogen III + H2O (R03165, EC 4.2.1.75). Catalysed by uroporphyrinogen III methyltransferase / synthase: DESAM_20479.
6. Uroporphyrinogen III => Precorrin 2. Reaction R03194 (DESAM_20479), as in step 1 of reaction sequence 9.
7. Precorrin 2 => Sirohydrochlorin. Reaction R03947 (DESAM_22288), as in step 2 of reaction sequence 9.
8. Sirohydrochlorin => Siroheme. Reaction R02864.

Reaction sequence 15 (genes listed for only part of it):
1. Uroporphyrinogen III => Precorrin 2. Reaction R03194 (DESAM_20479), as in step 1 of reaction sequence 9.
2. Precorrin 2 => Precorrin 3A. S-Adenosyl-L-methionine + Precorrin 2 <=> S-Adenosyl-L-homocysteine + Precorrin 3A + H+ (R03948, EC 2.1.1.130). Catalysed by precorrin-2/cobalt-factor-2 C20-methyltransferase: DESAM_21932.
3. Precorrin 3A => Precorrin 3B. Reaction R05217.
4. Precorrin 3B => Precorrin 4. S-Adenosyl-L-methionine + Precorrin 3B <=> S-Adenosyl-L-homocysteine + Precorrin 4 (R05180, EC 2.1.1.131). Catalysed by precorrin-3B C17-methyltransferase / cobalt-factor III methyltransferase: cbiH.
5. Precorrin 4 => Precorrin 5. S-Adenosyl-L-methionine + Precorrin 4 <=> S-Adenosyl-L-homocysteine + Precorrin 5 (R05181, EC 2.1.1.133). Catalysed by precorrin-4/cobalt-precorrin-4 C11-methyltransferase: cbiF.
6. Precorrin 5 => Precorrin 6X. Reaction R05219.
7. Precorrin 6X => Precorrin 6Y. Reaction R05150.
8. Precorrin 6Y => Precorrin 8X. 2 S-Adenosyl-L-methionine + Precorrin 6Y <=> 2 S-Adenosyl-L-homocysteine + Precorrin 8X + CO2 (R05149, EC 2.1.1.132). Catalysed by precorrin-6B C5,15-methyltransferase / cobalt-precorrin-6B C5,C15-methyltransferase: DESAM_20469.
9. Precorrin 8X <=> Hydrogenobyrinate (R05177, EC 5.4.99.61). Catalysed by precorrin-8X/cobalt-precorrin-8 methylmutase: cbiC.
10. Hydrogenobyrinate => Hydrogenobyrinate a,c diamide. Hydrogenobyrinate + 2 L-Glutamine + 2 ATP + 2 H2O <=> Hydrogenobyrinate a,c diamide + 2 Orthophosphate + 2 L-Glutamate + 2 ADP (R05224, EC 6.3.5.9). Catalysed by cobyrinic acid a,c-diamide synthase: DESAM_20114, cobB.
11. Hydrogenobyrinate a,c diamide => Cob(II)yrinate a,c diamide. Reaction R05227.

Reaction sequence 16:
1. L-Glutamine => Carbamoyl phosphate. 2 ATP + L-Glutamine + HCO3- + H2O <=> 2 ADP + Orthophosphate + L-Glutamate + Carbamoyl phosphate (R00575, EC 6.3.5.5). Catalysed by carbamoyl-phosphate synthase large subunit: pyrAB (DESAM_22471); carbamoyl-phosphate synthase small subunit: carA (DESAM_21655).
2. Carbamoyl phosphate => N-Carbamoyl-L-aspartate. Carbamoyl phosphate + L-Aspartate <=> Orthophosphate + N-Carbamoyl-L-aspartate (R01397, EC 2.1.3.2). Catalysed by aspartate carbamoyltransferase catalytic subunit: pyrB (DESAM_20710).
3. N-Carbamoyl-L-aspartate => (S)-Dihydroorotate. (S)-Dihydroorotate + H2O <=> N-Carbamoyl-L-aspartate (R01993, EC 3.5.2.3). Catalysed by dihydroorotase: pyrC (DESAM_20711), pyrC (DESAM_22081).
4. (S)-Dihydroorotate => Orotate. (S)-Dihydroorotate + NAD+ <=> Orotate + H+ + NADH (R01869, EC 1.3.1.14). Catalysed by dihydroorotate dehydrogenase (NAD+) catalytic subunit: pyrD (DESAM_22089).
5. Orotate + 5-Phospho-alpha-D-ribose 1-diphosphate => Orotidine 5'-phosphate. Orotidine 5'-phosphate + Diphosphate <=> Orotate + 5-Phospho-alpha-D-ribose 1-diphosphate (R01870, EC 2.4.2.10). Catalysed by orotate phosphoribosyltransferase: pyrE (DESAM_22080).
6. Orotidine 5'-phosphate => UMP. Orotidine 5'-phosphate <=> UMP + CO2 (R00965, EC 4.1.1.23). Catalysed by orotidine-5'-phosphate decarboxylase: pyrF (DESAM_21631).

Reaction sequence 17 (genes listed for only part of it):
1. L-Valine <=> 3-Methyl-2-oxobutanoic acid. L-Valine + 2-Oxoglutarate <=> 3-Methyl-2-oxobutanoic acid + L-Glutamate (R01214, EC 2.6.1.42). Catalysed by branched-chain amino acid aminotransferase: DESAM_21933, ilvE (DESAM_22576).
2. 3-Methyl-2-oxobutanoic acid => 2-Dehydropantoate. 5,10-Methylenetetrahydrofolate + 3-Methyl-2-oxobutanoic acid + H2O <=> Tetrahydrofolate + 2-Dehydropantoate (R01226, EC 2.1.2.11). Catalysed by 3-methyl-2-oxobutanoate hydroxymethyltransferase: panB (DESAM_20603).
3. 2-Dehydropantoate => (R)-Pantoate. Reaction R02472.
4. New starting compound: L-Aspartate => beta-Alanine. L-Aspartate <=> beta-Alanine + CO2 (R00489, EC 4.1.1.11). Catalysed by aspartate 1-decarboxylase: panD (DESAM_21986).
5. (R)-Pantoate + beta-Alanine => Pantothenate. ATP + (R)-Pantoate + beta-Alanine <=> AMP + Diphosphate + Pantothenate (R02473, EC 6.3.2.1). Catalysed by pantoate--beta-alanine ligase: panC (DESAM_22897).

Reaction sequence 18 (genes listed for only part of it):
1. Tetrahydrofolate => 5,10-Methylenetetrahydrofolate. 5,10-Methylenetetrahydrofolate + Glycine + H2O <=> Tetrahydrofolate + L-Serine (R00945, EC 2.1.2.1). Catalysed by glycine hydroxymethyltransferase: glyA (DESAM_20245), glyA (DESAM_22644).
2. 5,10-Methylenetetrahydrofolate <=> 5,10-Methenyltetrahydrofolate. 5,10-Methylenetetrahydrofolate + NADP+ <=> 5,10-Methenyltetrahydrofolate + NADPH (R01220, EC 1.5.1.5). Catalysed by methylenetetrahydrofolate dehydrogenase (NADP+) / methenyltetrahydrofolate cyclohydrolase: folD (DESAM_21092).
3. 5,10-Methenyltetrahydrofolate <=> 10-Formyltetrahydrofolate. 5,10-Methenyltetrahydrofolate + H2O <=> 10-Formyltetrahydrofolate + H+ (R01655, EC 3.5.4.9). Catalysed by methylenetetrahydrofolate dehydrogenase (NADP+) / methenyltetrahydrofolate cyclohydrolase: folD.
4. 10-Formyltetrahydrofolate => Tetrahydrofolate. Reaction R00943.

Further reactions:
- L-Glutamate => L-Glutamyl-tRNA(Glu). tRNA(Glu) + L-Glutamate + ATP <=> L-Glutamyl-tRNA(Glu) + Diphosphate + AMP (R05578, EC 6.1.1.17). Catalysed by glutamyl-tRNA synthetase: gltX (DESAM_20230).
- Demethylmenaquinol => Menaquinol. Demethylmenaquinol + S-Adenosyl-L-methionine <=> Menaquinol + S-Adenosyl-L-homocysteine (R09736, EC 2.1.1.163). Catalysed by demethylmenaquinone methyltransferase / 2-methoxy-6-polyprenyl-1,4-benzoquinol methylase: DESAM_20141.
- 4-Hydroxybenzoate + all-trans-Polyprenyl diphosphate => 4-Hydroxy-3-polyprenylbenzoate. all-trans-Polyprenyl diphosphate + 4-Hydroxybenzoate <=> 4-Hydroxy-3-polyprenylbenzoate + Diphosphate (R05000, EC 2.5.1.39). Catalysed by 4-hydroxybenzoate polyprenyltransferase: DESAM_21074.
- 4-Hydroxy-3-polyprenylbenzoate => 2-Polyprenylphenol. 2-Polyprenylphenol + CO2 <=> 4-Hydroxy-3-polyprenylbenzoate (R04985, EC 4.1.1.98). Catalysed by 4-hydroxy-3-polyprenylbenzoate decarboxylase: DESAM_21955; flavin prenyltransferase: DESAM_22234.
- 2-Methoxy-6-all-trans-polyprenyl-1,4-benzoquinol => 5-Methoxy-2-methyl-3-(all-trans-polyprenyl)benzene-1,4-diol. S-Adenosyl-L-methionine + 2-Methoxy-6-all-trans-polyprenyl-1,4-benzoquinol <=> S-Adenosyl-L-homocysteine + 5-Methoxy-2-methyl-3-(all-trans-polyprenyl)benzene-1,4-diol (R09737, EC 2.1.1.201). Catalysed by demethylmenaquinone methyltransferase / 2-methoxy-6-polyprenyl-1,4-benzoquinol methylase: DESAM_20141.
- 6-(Hydroxymethyl)-7,8-dihydropterin => Dihydropteroate. 6-(Hydroxymethyl)-7,8-dihydropterin + 4-Aminobenzoate <=> Dihydropteroate + H2O (R03066, EC 2.5.1.15). Catalysed by dihydropteroate synthase: DESAM_22188.
- 6-Hydroxymethyl-7,8-dihydropterin diphosphate => Dihydropteroate. 6-Hydroxymethyl-7,8-dihydropterin diphosphate + 4-Aminobenzoate <=> Diphosphate + Dihydropteroate (R03067, EC 2.5.1.15). Catalysed by dihydropteroate synthase: DESAM_22188.
- Dihydropteroate => Dihydrofolate. ATP + Dihydropteroate + L-Glutamate <=> ADP + Orthophosphate + Dihydrofolate (R02237, EC 6.3.2.12, 6.3.2.17). Catalysed by dihydrofolate synthase / folylpolyglutamate synthase: DESAM_22487.
- D-Glucose 1-phosphate => UDP-glucose. UTP + D-Glucose 1-phosphate <=> Diphosphate + UDP-glucose (R00289, EC 2.7.7.9). Catalysed by UTP--glucose-1-phosphate uridylyltransferase: gtaB (DESAM_22192).
- UDP-glucose => UDP-glucuronate. UDP-glucose + H2O + 2 NAD+ <=> UDP-glucuronate + 2 NADH + 2 H+ (R00286, EC 1.1.1.22). Catalysed by UDPglucose 6-dehydrogenase: udg (DESAM_22265).
- O-Phospho-4-hydroxy-L-threonine => 2-Amino-3-oxo-4-phosphonooxybutyrate. O-Phospho-4-hydroxy-L-threonine + NAD+ <=> 2-Amino-3-oxo-4-phosphonooxybutyrate + NADH + H+ (R05681, EC 1.1.1.262). Catalysed by 4-hydroxythreonine-4-phosphate dehydrogenase: pdxA (DESAM_21651).
- 2-Amino-3-oxo-4-phosphonooxybutyrate => 3-Amino-2-oxopropyl phosphate. 2-Amino-3-oxo-4-phosphonooxybutyrate <=> 3-Amino-2-oxopropyl phosphate + CO2 (R07406, EC 1.1.1.262). Catalysed by 4-hydroxythreonine-4-phosphate dehydrogenase: pdxA.
- 3-Amino-2-oxopropyl phosphate => Pyridoxine phosphate. 3-Amino-2-oxopropyl phosphate + 1-Deoxy-D-xylulose 5-phosphate <=> Pyridoxine phosphate + Orthophosphate + 2 H2O (R05838, EC 2.6.99.2). Catalysed by pyridoxine 5-phosphate synthase: pdxJ (DESAM_22264).
- D-4'-Phosphopantothenate => (R)-4'-Phosphopantothenoyl-L-cysteine. CTP + D-4'-Phosphopantothenate + L-Cysteine <=> CMP + Diphosphate + (R)-4'-Phosphopantothenoyl-L-cysteine (R04231, EC 6.3.2.5). Catalysed by phosphopantothenoylcysteine decarboxylase / phosphopantothenate---cysteine ligase: coaBC (DESAM_20730).
- (R)-4'-Phosphopantothenoyl-L-cysteine => Pantetheine 4'-phosphate. (R)-4'-Phosphopantothenoyl-L-cysteine <=> Pantetheine 4'-phosphate + CO2 (R03269, EC 4.1.1.36). Catalysed by phosphopantothenoylcysteine decarboxylase / phosphopantothenate---cysteine ligase: coaBC.
- Pantetheine 4'-phosphate => Dephospho-CoA. ATP + Pantetheine 4'-phosphate <=> Diphosphate + Dephospho-CoA (R03035, EC 2.7.7.3). Catalysed by pantetheine-phosphate adenylyltransferase: coaD (DESAM_22550).
- Thiamin monophosphate => Thiamine. Thiamin monophosphate + H2O <=> Thiamine + Orthophosphate (R02135, EC 3.1.3.1). Catalysed by alkaline phosphatase: DESAM_22108, DESAM_22456.
- 3-Sulfopyruvate => Sulfoacetaldehyde. 3-Sulfopyruvate <=> Sulfoacetaldehyde + CO2 (R05774, EC 4.1.1.79). Catalysed by sulfopyruvate decarboxylase subunit alpha: DESAM_21313.
- Pantothenate => D-4'-Phosphopantothenate. ATP + Pantothenate <=> ADP + D-4'-Phosphopantothenate (R03018, EC 2.7.1.33). Catalysed by type III pantothenate kinase: coaX (DESAM_21090).
- 8-Amino-7-(carboxyamino)nonanoate => Dethiobiotin. 8-Amino-7-(carboxyamino)nonanoate + ATP <=> Dethiobiotin + ADP + Orthophosphate (R12934, EC 6.3.3.3). Catalysed by dethiobiotin synthetase: DESAM_21597.
- 7,8-Dihydroneopterin 3'-triphosphate => 7,8-Dihydroneopterin. 7,8-Dihydroneopterin 3'-triphosphate + 3 H2O <=> 7,8-Dihydroneopterin + 3 Orthophosphate (R04620, EC 3.1.3.1). Catalysed by alkaline phosphatase: DESAM_22108, DESAM_22456.
- Chorismate => 4-Amino-4-deoxychorismate. Chorismate + L-Glutamine <=> 4-Amino-4-deoxychorismate + L-Glutamate (R01716, EC 2.6.1.85). Catalysed by para-aminobenzoate synthetase component II: trpG (DESAM_21685); para-aminobenzoate synthetase component I: DESAM_21686.
- 4-Amino-4-deoxychorismate => 4-Aminobenzoate. 4-Amino-4-deoxychorismate <=> 4-Aminobenzoate + Pyruvate (R05553, EC 4.1.3.38). Catalysed by 4-amino-4-deoxychorismate lyase: DESAM_21687.
- GTP => 7,8-Dihydroneopterin 3'-triphosphate. GTP + H2O <=> 7,8-Dihydroneopterin 3'-triphosphate + Formate (R00424, EC 3.5.4.16). Catalysed by GTP cyclohydrolase IB: folE (DESAM_21584).
- 7,8-Dihydroneopterin 3'-triphosphate => 6-Pyruvoyltetrahydropterin. 7,8-Dihydroneopterin 3'-triphosphate <=> 6-Pyruvoyltetrahydropterin + Triphosphate (R04286, EC 4.2.3.12). Catalysed by 6-pyruvoyltetrahydropterin/6-carboxytetrahydropterin synthase: DESAM_20363.
- 4-Methyl-5-(2-phosphooxyethyl)thiazole + 4-Amino-5-hydroxymethyl-2-methylpyrimidine diphosphate => Thiamin monophosphate. 4-Amino-5-hydroxymethyl-2-methylpyrimidine diphosphate + 4-Methyl-5-(2-phosphooxyethyl)thiazole <=> Diphosphate + Thiamin monophosphate (R03223, EC 2.5.1.3). Catalysed by thiamine-phosphate pyrophosphorylase: thiE; hydroxymethylpyrimidine kinase / phosphomethylpyrimidine kinase / thiamine-phosphate diphosphorylase: DESAM_22422.
- NAD+ => NADP+. ATP + NAD+ <=> ADP + NADP+ (R00104, EC 2.7.1.23). Catalysed by NAD+ kinase: ppnK (DESAM_21718).
- 6-Hydroxymethyl-7,8-dihydropterin diphosphate => N-[(7,8-Dihydropterin-6-yl)methyl]-4-(beta-D-ribofuranosyl)aniline 5'-phosphate. 6-Hydroxymethyl-7,8-dihydropterin diphosphate + 4-(beta-D-Ribofuranosyl)aniline 5'-phosphate <=> N-[(7,8-Dihydropterin-6-yl)methyl]-4-(beta-D-ribofuranosyl)aniline 5'-phosphate + Diphosphate (R10339, EC 2.5.1.105). Catalysed by 7,8-dihydropterin-6-yl-methyl-4-(beta-D-ribofuranosyl)aminobenzene 5'-phosphate synthase: DESAM_22257.
- Tetrahydrofolate <=> THF-L-glutamate. ATP + Tetrahydrofolate + L-Glutamate <=> ADP + Orthophosphate + THF-L-glutamate (R00942, EC 6.3.2.17). Catalysed by dihydrofolate synthase / folylpolyglutamate synthase: DESAM_22487.
- UDP-glucuronate <=> UDP-D-galacturonate (R01385, EC 5.1.3.6). Catalysed by UDP-glucuronate 4-epimerase: capI (DESAM_20726).
- 4-Amino-5-hydroxymethyl-2-methylpyrimidine => 4-Amino-2-methyl-5-(phosphooxymethyl)pyrimidine. ATP + 4-Amino-5-hydroxymethyl-2-methylpyrimidine <=> ADP + 4-Amino-2-methyl-5-(phosphooxymethyl)pyrimidine (R03471, EC 2.7.1.49). Catalysed by hydroxymethylpyrimidine kinase / phosphomethylpyrimidine kinase / thiamine-phosphate diphosphorylase: DESAM_22422.
- Enzyme N6-(dihydrolipoyl)lysine <=> Enzyme N6-(lipoyl)lysine. Enzyme N6-(dihydrolipoyl)lysine + NAD+ <=> Enzyme N6-(lipoyl)lysine + NADH + H+ (R07618, EC 1.8.1.4). Catalysed by dihydrolipoyl dehydrogenase: DESAM_21578.
- L-Methionine => S-Adenosyl-L-methionine. Orthophosphate + Diphosphate + S-Adenosyl-L-methionine <=> ATP + L-Methionine + H2O (R00177, EC 2.5.1.6). Catalysed by S-adenosylmethionine synthetase: metK (DESAM_22898).
- 5,6,7,8-Tetrahydromethanopterin => Tetrahydrosarcinapterin. ATP + 5,6,7,8-Tetrahydromethanopterin + L-Glutamate <=> ADP + Orthophosphate + Tetrahydrosarcinapterin (R09594, EC 6.3.2.33). Catalysed by tetrahydromethanopterin:alpha-L-glutamate ligase: DESAM_21527.
- L-Cysteine => [Enzyme]-S-sulfanylcysteine. [Enzyme]-cysteine + L-Cysteine <=> [Enzyme]-S-sulfanylcysteine + L-Alanine (R07460, EC 2.8.1.7). Catalysed by cysteine desulfurase: iscS (DESAM_20587).
- THF-polyglutamate <=> THF-polyglutamate. ATP + THF-polyglutamate(n) + L-Glutamate <=> ADP + Orthophosphate + THF-polyglutamate(n+1) (R04241, EC 6.3.2.17). Catalysed by dihydrofolate synthase / folylpolyglutamate synthase: DESAM_22487.

Other genes on the map:
- folK (DESAM_22305): 2-amino-4-hydroxy-6-hydroxymethyldihydropteridinepyrophosphokinase [K00950; EC 2.7.6.3]

This pathway is Biosynthesis of cofactors - Maridesulfovibrio hydrothermalis.
KEGG pathway dhy01240

Modules complete in this genome:
- Adenine ribonucleotide biosynthesis, IMP => ADP,ATP (M00049)
- Pyrimidine ribonucleotide biosynthesis, UMP => UDP/UTP,CDP/CTP (M00052)
- NAD biosynthesis, aspartate => quinolinate => NAD (M00115)
- Biotin biosynthesis, pimeloyl-ACP/CoA => biotin (M00123)
- Heme biosynthesis, archaea, siroheme => heme (M00847)
- Lipoic acid biosynthesis, plants and bacteria, octanoyl-ACP => dihydrolipoyl-E2/H (M00881)
- Molybdenum cofactor biosynthesis, GTP => molybdenum cofactor (M00880)
- Menaquinone biosynthesis, futalosine pathway (M00930)
